C_beijerinckii_791 (DriesClose/Validation-PaRMMoSaHN): L-valine biosynthesis
Organism: an organism or community that the file does not name
21 reactions and 9 genes.

- 2-Oxoglutarate + L-Leucine <-> L-Glutamate + 4MOP in the cytosol. L-Leucine:2-oxoglutarate aminotransferase (EC 2.6.1.42), encoded by HFBJIN_05660.
- 2-Oxoglutarate + L-Valine <-> L-Glutamate + 3-Methyl-2-oxobutanoate in the cytosol. L-Valine:2-oxoglutarate aminotransferase (EC 2.6.1.42), encoded by HFBJIN_05660.
- 2-Oxoglutarate + L-Isoleucine <-> L-Glutamate + 3MOP in the cytosol. L-Isoleucine:2-oxoglutarate aminotransferase (EC 2.6.1.42), encoded by HFBJIN_05660.
- NADP + (2R)-2,3-dihydroxy-3-methylbutanoate <-> H+ + NADPH + (2S)-2-hydroxy-2-methyl-3-oxobutanoate in the cytosol. (R)-2,3-Dihydroxy-3-methylbutanoate:NADP+ oxidoreductase (isomerizing) (EC 1.1.1.86, 1.1.1.89), encoded by HFBJIN_01285.
- TPP + (2S)-2-hydroxy-2-methyl-3-oxobutanoate <-> Pyruvate + 2-Hydroxyethyl-ThPP in the cytosol. (S)-2-Acetolactate pyruvate-lyase (carboxylating) (EC 2.2.1.6, 4.1.3.18), encoded by HFBJIN_01255 and (HFBJIN_01280 or HFBJIN_13655 or HFBJIN_14085 or HFBJIN_14845).
- H+ + 2 Pyruvate -> CO2 + ALCTT in the cytosol. pyruvate:pyruvate acetaldehydetransferase (decarboxylating) (EC 2.2.1.6, 4.1.3.18), encoded by HFBJIN_01255 and (HFBJIN_01280 or HFBJIN_13655 or HFBJIN_14085 or HFBJIN_14845).
- ALCTT + TPP <-> Pyruvate + 2-Hydroxyethyl-ThPP in the cytosol. 2-Acetolactate pyruvate-lyase (carboxylating) (EC 2.2.1.6, 4.1.3.18), encoded by HFBJIN_01255 and (HFBJIN_01280 or HFBJIN_13655 or HFBJIN_14085 or HFBJIN_14845).
- H+ + Pyruvate + TPP -> CO2 + 2-Hydroxyethyl-ThPP in the cytosol. pyruvate:thiamin diphosphate acetaldehydetransferase (decarboxylating) (EC 2.2.1.6, 4.1.3.18), encoded by HFBJIN_01255 and (HFBJIN_01280 or HFBJIN_13655 or HFBJIN_14085 or HFBJIN_14845).
- 2-Hydroxyethyl-ThPP + 2-Oxobutyrate <-> TPP + 2-Aceto-2-hydroxybutanoate in the cytosol. (S)-2-Aceto-2-hydroxybutanoate pyruvate-lyase (carboxylating) (EC 2.2.1.6, 4.1.3.18), encoded by HFBJIN_01255 and (HFBJIN_01280 or HFBJIN_13655 or HFBJIN_14085 or HFBJIN_14845).
- 2-Aceto-2-hydroxybutanoate <-> (R)-3-Hydroxy-3-methyl-2-oxopentanoate in the cytosol. (S)-2-Aceto-2-hydroxybutanoate:NADP+ oxidoreductase (isomerizing) (EC 1.1.1.86, 1.1.1.89), encoded by HFBJIN_01285.
- NADP + 2,3-Dihydroxy-3-methylvalerate <-> H+ + NADPH + (R)-3-Hydroxy-3-methyl-2-oxopentanoate in the cytosol. (R)-2,3-Dihydroxy-3-methylpentanoate:NADP+ oxidoreductase (isomerizing) (EC 1.1.1.86, 1.1.1.89), encoded by HFBJIN_01285.
- H+ + NADPH + 2-Aceto-2-hydroxybutanoate <-> NADP + 2,3-Dihydroxy-3-methylvalerate in the cytosol. ketol-acid reductoisomerase (2-Acetolactate) (EC 1.1.1.86, 1.1.1.89), encoded by HFBJIN_01285.
- 2,3-Dihydroxy-3-methylvalerate -> H2O + 3MOP in the cytosol. (R)-2,3-Dihydroxy-3-methylpentanoate hydro-lyase (EC 4.2.1.9), encoded by HFBJIN_08160 or HFBJIN_20810.
- 2,3-Dihydroxy-3-methylvalerate -> H2O + (R)-2-Oxo-3-methylpentanoate in the cytosol. dihydroxy-acid dehydratase (2,3-dihydroxy-3-methylpentanoate) (EC 4.2.1.9), encoded by HFBJIN_08160 or HFBJIN_20810.
- H+ + Pyruvate + 2-Oxobutyrate -> CO2 + 2-Aceto-2-hydroxybutanoate in the cytosol. pyruvate:2-oxobutanoate acetaldehydetransferase (decarboxylating) (EC 2.2.1.6, 4.1.3.18), encoded by HFBJIN_01255 and (HFBJIN_01280 or HFBJIN_13655 or HFBJIN_14085 or HFBJIN_14845).
- H+ + 2 Pyruvate -> CO2 + (2S)-2-hydroxy-2-methyl-3-oxobutanoate in the cytosol. pyruvate:pyruvate acetaldehydetransferase (decarboxylating) (EC 2.2.1.6, 4.1.3.18), encoded by HFBJIN_01255 and (HFBJIN_01280 or HFBJIN_13655 or HFBJIN_14085 or HFBJIN_14845).
- (2S)-2-hydroxy-2-methyl-3-oxobutanoate <-> 2-Oxo-3-hydroxyisovalerate in the cytosol. (S)-2-Acetolactate methylmutase (EC 1.1.1.86, 1.1.1.89), encoded by HFBJIN_01285.
- NADP + 2,3-Dihydroxy-isovalerate <-> H+ + NADPH + 2-Oxo-3-hydroxyisovalerate in the cytosol. (R)-2,3-Dihydroxy-3-methylbutanoate:NADP+ oxidoreductase (isomerizing) (EC 1.1.1.86, 1.1.1.89), encoded by HFBJIN_01285.
- H+ + ALCTT + NADPH -> NADP + 2,3-Dihydroxy-isovalerate in the cytosol. 2,3-Dihydroxy-3-methylbutanoate:NADP+ oxidoreductase (isomerizing) (EC 1.1.1.86, 1.1.1.89), encoded by HFBJIN_01285.
- 2,3-Dihydroxy-isovalerate -> H2O + 3-Methyl-2-oxobutanoate in the cytosol. 2,3-Dihydroxy-3-methylbutanoate hydro-lyase (EC 4.2.1.9), encoded by HFBJIN_08160 or HFBJIN_20810.
- (2R)-2,3-dihydroxy-3-methylbutanoate -> H2O + 3-Methyl-2-oxobutanoate in the cytosol. (R)-2,3-Dihydroxy-3-methylbutanoate hydro-lyase (EC 4.2.1.9), encoded by HFBJIN_08160 or HFBJIN_20810.